One subsystem of model_Tgondii_diamond (BioSystemsUM/merlinv4_paper), a genome-scale metabolic model of Toxoplasma gondii ME49: 24 reactions and 14 genes.

reaction | equation | compartment | EC | gene rule | PMID
(S)-Hydroxyhexanoyl-CoA <=> trans-Hex-2-enoyl-CoA + H2O | (S)-Hydroxyhexanoyl-CoA ⇌ H2O + trans-Hex-2-enoyl-CoA | inside | 4.2.1.74, 4.2.1.17 | TGME49_242390 or TGME49_317705 | -
Hexanoyl-CoA + FAD <=> trans-Hex-2-enoyl-CoA + FADH2 | Hexanoyl-CoA + FAD ⇌ trans-Hex-2-enoyl-CoA + FADH2 | inside | 1.3.8.5, 1.3.8.1, 1.3.8.7, 1.3.8.8, 1.3.3.6 | TGME49_266270 or TGME49_247500 or TGME49_315480 | -
Octanoyl-CoA + Acetyl-CoA <=> CoA + 3-Oxodecanoyl-CoA | Octanoyl-CoA + Acetyl-CoA ⇌ 3-Oxodecanoyl-CoA + CoA | inside | 2.3.1.16 | TGME49_273740 | -
[Reduced NADPH---hemoprotein reductase] + Fatty acid + Oxygen <=> alpha-Hydroxy fatty acid + [Oxidized NADPH---hemoprotein reductase] + H2O | Oxygen + Fatty acid + [Reduced NADPH---hemoprotein reductase] ⇌ H2O + [Oxidized NADPH---hemoprotein reductase] + alpha-Hydroxy fatty acid | inside | 1.14.14.1 | TGME49_315770 | -
Glutaryl-CoA + FAD <=> FADH2 + Crotonoyl-CoA + CO2 | FAD + Glutaryl-CoA ⇌ Crotonoyl-CoA + FADH2 + CO2 | inside | 1.3.8.6 | TGME49_231900 | -
(S)-3-Hydroxybutanoyl-CoA <=> Crotonoyl-CoA + H2O | (S)-3-Hydroxybutanoyl-CoA ⇌ H2O + Crotonoyl-CoA | inside | 4.2.1.17 | TGME49_242390 or TGME49_317705 | -
Butanoyl-CoA + FAD <=> FADH2 + Crotonoyl-CoA | Butanoyl-CoA + FAD ⇌ Crotonoyl-CoA + FADH2 | inside | 1.3.8.1, 1.3.8.7, 1.3.3.6 | TGME49_247500 or TGME49_315480 | -
Lauroyl-CoA + Acetyl-CoA <=> CoA + 3-Oxotetradecanoyl-CoA | Lauroyl-CoA + Acetyl-CoA ⇌ 3-Oxotetradecanoyl-CoA + CoA | inside | 2.3.1.16 | TGME49_273740 | -
Tetradecanoyl-CoA + Acetyl-CoA <=> CoA + 3-Oxopalmitoyl-CoA | Tetradecanoyl-CoA + Acetyl-CoA ⇌ 3-Oxopalmitoyl-CoA + CoA | inside | 2.3.1.155, 2.3.1.16 | TGME49_273740 | -
Octanoyl-CoA + FAD <=> trans-Oct-2-enoyl-CoA + FADH2 | Octanoyl-CoA + FAD ⇌ trans-Oct-2-enoyl-CoA + FADH2 | inside | 1.3.8.7, 1.3.8.8, 1.3.3.6 | TGME49_247500 or TGME49_315480 | -
(S)-3-Hydroxyoctanoyl-CoA <=> trans-Oct-2-enoyl-CoA + H2O | (S)-3-Hydroxyoctanoyl-CoA ⇌ trans-Oct-2-enoyl-CoA + H2O | inside | 4.2.1.74, 4.2.1.17 | TGME49_242390 or TGME49_317705 | -
Tetradecanoyl-CoA + FAD <=> trans-Tetradec-2-enoyl-CoA + FADH2 | FAD + Tetradecanoyl-CoA ⇌ trans-Tetradec-2-enoyl-CoA + FADH2 | inside | 1.3.8.7, 1.3.8.8, 1.3.8.9, 1.3.3.6 | TGME49_247500 or TGME49_315480 | -
(S)-3-Hydroxytetradecanoyl-CoA <=> trans-Tetradec-2-enoyl-CoA + H2O | (S)-3-Hydroxytetradecanoyl-CoA ⇌ H2O + trans-Tetradec-2-enoyl-CoA | inside | 4.2.1.74, 4.2.1.17 | TGME49_242390 or TGME49_317705 | -
ATP + Hexadecanoic acid + CoA <=> AMP + Palmitoyl-CoA + Diphosphate | ATP + Hexadecanoic acid + CoA ⇌ Diphosphate + AMP + Palmitoyl-CoA | inside | 6.2.1.3 | TGME49_297220 or TGME49_310080 or TGME49_247760 or TGME49_310150 or TGME49_243800 | -
Palmitoyl-CoA + FAD <=> trans-Hexadec-2-enoyl-CoA + FADH2 | FAD + Palmitoyl-CoA ⇌ trans-Hexadec-2-enoyl-CoA + FADH2 | inside | 1.3.8.7, 1.3.8.8, 1.3.8.9, 1.3.3.6 | TGME49_315480 or TGME49_247500 | -
(S)-3-Hydroxyhexadecanoyl-CoA <=> trans-Hexadec-2-enoyl-CoA + H2O | (S)-3-Hydroxyhexadecanoyl-CoA ⇌ H2O + trans-Hexadec-2-enoyl-CoA | inside | 4.2.1.74, 4.2.1.17 | TGME49_242390 or TGME49_317705 | -
Decanoyl-CoA + FAD <=> trans-Dec-2-enoyl-CoA + FADH2 | FAD + Decanoyl-CoA ⇌ FADH2 + trans-Dec-2-enoyl-CoA | inside | 1.3.8.7, 1.3.8.8, 1.3.3.6 | TGME49_315480 or TGME49_247500 | -
(S)-Hydroxydecanoyl-CoA <=> trans-Dec-2-enoyl-CoA + H2O | (S)-Hydroxydecanoyl-CoA ⇌ H2O + trans-Dec-2-enoyl-CoA | inside | 4.2.1.74, 4.2.1.17 | TGME49_242390 or TGME49_317705 | -
Lauroyl-CoA + FAD <=> 2-trans-Dodecenoyl-CoA + FADH2 | FAD + Lauroyl-CoA ⇌ FADH2 + 2-trans-Dodecenoyl-CoA | inside | 1.3.8.7, 1.3.8.8, 1.3.3.6 | TGME49_315480 or TGME49_247500 | -
(S)-3-Hydroxydodecanoyl-CoA <=> 2-trans-Dodecenoyl-CoA + H2O | (S)-3-Hydroxydodecanoyl-CoA ⇌ H2O + 2-trans-Dodecenoyl-CoA | inside | 4.2.1.74, 4.2.1.17 | TGME49_242390 or TGME49_317705 | -
Decanoyl-CoA + Acetyl-CoA <=> CoA + 3-Oxododecanoyl-CoA | Decanoyl-CoA + Acetyl-CoA ⇌ CoA + 3-Oxododecanoyl-CoA | inside | 2.3.1.16 | TGME49_273740 | -
2 Acetyl-CoA <=> CoA + Acetoacetyl-CoA | 2 Acetyl-CoA ⇌ Acetoacetyl-CoA + CoA | inside | 2.3.1.9, 2.3.1.16 | TGME49_273740 or TGME49_301120 | -
Hexanoyl-CoA + Acetyl-CoA <=> CoA + 3-Oxooctanoyl-CoA | Hexanoyl-CoA + Acetyl-CoA ⇌ 3-Oxooctanoyl-CoA + CoA | inside | 2.3.1.16 | TGME49_273740 | -
Acetyl-CoA + Butanoyl-CoA <=> CoA + 3-Oxohexanoyl-CoA | Butanoyl-CoA + Acetyl-CoA ⇌ 3-Oxohexanoyl-CoA + CoA | inside | 2.3.1.9, 2.3.1.16 | TGME49_273740 | -

Subsystem: Fatty acid degradation